Cardiolipin Biosynthesis CL(10:0/11:0/i-15:0/i-19:0) (SMP0176330)

Organism: Homo sapiens
Category: Metabolic

Summary
Cardiolipin (CL) is an important component of the inner mitochondrial membrane where it constitutes about 20% of the total lipid composition. It is essential for the optimal function of numerous enzymes that are involved in mitochondrial energy metabolism (Wikipedia). Cardiolipin biosynthesis occurs mainly in the mitochondria, but there also exists an alternative synthesis route for CDP-diacylglycerol that takes place in the endoplasmic reticulum. This second route may supplement this pathway. All membrane-localized enzymes are coloured dark green in the image. First, dihydroxyacetone phosphate (or glycerone phosphate) from glycolysis is used by the cytosolic enzyme glycerol-3-phosphate dehydrogenase [NAD(+)] to synthesize sn-glycerol 3-phosphate. Second, the mitochondrial outer membrane enzyme glycerol-3-phosphate acyltransferase esterifies an acyl-group to the sn-1 position of sn-glycerol 3-phosphate to form 1-acyl-sn-glycerol 3-phosphate (lysophosphatidic acid or LPA). Third, the enzyme 1-acyl-sn-glycerol-3-phosphate acyltransferase converts LPA into phosphatidic acid (PA or 1,2-diacyl-sn-glycerol 3-phosphate) by esterifying an acyl-group to the sn-2 position of the glycerol backbone. PA is then transferred to the inner mitochondrial membrane to continue cardiolipin synthesis. Fourth, magnesium-dependent phosphatidate cytidylyltransferase catalyzes the conversion of PA into CDP-diacylglycerol. Fifth, CDP-diacylglycerol--glycerol-3-phosphate 3-phosphatidyltransferase synthesizes phosphatidylglycerophosphate (PGP). Sixth, phosphatidylglycerophosphatase and protein-tyrosine phosphatase dephosphorylates PGP to form phosphatidylglycerol (PG). Last, cardiolipin synthase catalyzes the synthesis of cardiolipin by transferring a phosphatidyl group from a second CDP-diacylglycerol to PG. It requires a divalent metal cation cofactor.

Reactions among these elements
1. Dihydroxyacetone phosphate + NADH => Glycerol 3-phosphate + NAD; enzyme: Glycerol-3-phosphate dehydrogenase [NAD(+)], cytoplasmic (GPD1)
2. Decanoyl-CoA + Glycerol 3-phosphate => Coenzyme A + LysoPA(10:0/0:0); enzyme: Glycerol-3-phosphate acyltransferase (GPAM), glycerol-3-phosphate acyltransferase

Proteins
Glycerol-3-phosphate dehydrogenase [NAD(+)], cytoplasmic (GPD1, P21695); 1-Acyl-sn-glycerol-3-phosphate acyltransferase epsilon (AGPAT5, Q9NUQ2); Phosphatidate cytidylyltransferase 2 (CDS2, O95674); CDP-diacylglycerol--glycerol-3-phosphate 3-phosphatidyltransferase, mitochondrial (PGS1, Q32NB8); Phosphatidylglycerophosphatase and protein-tyrosine phosphatase 1 (PTPMT1, Q8WUK0); Cardiolipin synthase (CRLS1, Q9UJA2)

Metabolites
CDP-DG(i-15:0/i-19:0); Cytidine monophosphate; Cytidine triphosphate; Decanoyl-CoA; Dihydroxyacetone phosphate; Glycerol 3-phosphate; LysoPA(10:0/0:0); NAD; NADH; PG(16:0/16:0); Undecanoyl-CoA

References
PMID 16678169, PMID 21173190, PMID 22409430, PMID 16460752, PMID 24549054, PMID 7772607, PMID 14702039, PMID 17974005